# 2-Oxocarboxylic acid metabolism - Thermus oshimai
KEGG pathway tos01210
Organism: Thermus oshimai (Prokaryotes > Bacteria > Deinococcota > Thermus)
Genes are placed on KEGG's reference pathway by orthology. The organism may not use every step.
Class: Pathway map

Valine/isoleucine biosynthesis, pyruvate => valine / 2-oxobutanoate => isoleucine (module M00019, complete in this genome):
(1) Pyruvate => (S)-2-Acetolactate. (S)-2-Acetolactate + CO2 <=> 2 Pyruvate (R00226, EC 2.2.1.6). Catalysed by acetolactate synthase I/II/III large subunit: Theos_1231; acetolactate synthase I/III small subunit: Theos_1230.
(2) (S)-2-Acetolactate <=> 3-Hydroxy-3-methyl-2-oxobutanoic acid (R05071, EC 1.1.1.86). Catalysed by ketol-acid reductoisomerase: Theos_1229.
(3) 3-Hydroxy-3-methyl-2-oxobutanoic acid => (R)-2,3-Dihydroxy-3-methylbutanoate. (R)-2,3-Dihydroxy-3-methylbutanoate + NADP+ <=> 3-Hydroxy-3-methyl-2-oxobutanoic acid + NADPH + H+ (R04440, EC 1.1.1.86). Catalysed by ketol-acid reductoisomerase: Theos_1229.
  Alternative to steps 2-3: (S)-2-Acetolactate => (R)-2,3-Dihydroxy-3-methylbutanoate. (R)-2,3-Dihydroxy-3-methylbutanoate + NADP+ <=> (S)-2-Acetolactate + NADPH + H+ (R04439, EC 1.1.1.86). Catalysed by ketol-acid reductoisomerase: Theos_1229.
(4) (R)-2,3-Dihydroxy-3-methylbutanoate => 3-Methyl-2-oxobutanoic acid. (R)-2,3-Dihydroxy-3-methylbutanoate <=> 3-Methyl-2-oxobutanoic acid + H2O (R04441, EC 4.2.1.9). Catalysed by dihydroxy-acid dehydratase: Theos_1255.
(5) 3-Methyl-2-oxobutanoic acid <=> L-Valine. L-Valine + 2-Oxoglutarate <=> 3-Methyl-2-oxobutanoic acid + L-Glutamate (R01214, EC 2.6.1.42). Catalysed by branched-chain amino acid aminotransferase: Theos_0241.
(6) New starting compound: 2-Oxobutanoate => (S)-2-Aceto-2-hydroxybutanoate. Pyruvate + 2-Oxobutanoate <=> (S)-2-Aceto-2-hydroxybutanoate + CO2 (R08648, EC 2.2.1.6). Catalysed by acetolactate synthase I/II/III large subunit: Theos_1231; acetolactate synthase I/III small subunit: Theos_1230.
(7) (S)-2-Aceto-2-hydroxybutanoate <=> (R)-3-Hydroxy-3-methyl-2-oxopentanoate (R05069, EC 1.1.1.86). Catalysed by ketol-acid reductoisomerase: Theos_1229.
(8) (R)-3-Hydroxy-3-methyl-2-oxopentanoate => (R)-2,3-Dihydroxy-3-methylpentanoate. (R)-2,3-Dihydroxy-3-methylpentanoate + NADP+ <=> (R)-3-Hydroxy-3-methyl-2-oxopentanoate + NADPH + H+ (R05068, EC 1.1.1.86). Catalysed by ketol-acid reductoisomerase: Theos_1229.
(9) (R)-2,3-Dihydroxy-3-methylpentanoate => (S)-3-Methyl-2-oxopentanoic acid. (R)-2,3-Dihydroxy-3-methylpentanoate <=> (S)-3-Methyl-2-oxopentanoic acid + H2O (R05070, EC 4.2.1.9). Catalysed by dihydroxy-acid dehydratase: Theos_1255.
(10) (S)-3-Methyl-2-oxopentanoic acid <=> L-Isoleucine. L-Isoleucine + 2-Oxoglutarate <=> (S)-3-Methyl-2-oxopentanoic acid + L-Glutamate (R02199, EC 2.6.1.42). Catalysed by branched-chain amino acid aminotransferase: Theos_0241.

Citrate cycle, first carbon oxidation, oxaloacetate => 2-oxoglutarate (module M00010, complete in this genome):
(1) Oxaloacetate + Acetyl-CoA => Citrate. Citrate + CoA <=> Acetyl-CoA + H2O + Oxaloacetate (R00351, EC 2.3.3.5). Catalysed by 2-methylcitrate synthase: Theos_0502.
(2) Citrate => Isocitrate. Citrate <=> cis-Aconitate + H2O (R01325, EC 4.2.1.3). Catalysed by aconitate hydratase A / 2-methylisocitrate dehydratase: Theos_1424. Then: Isocitrate <=> cis-Aconitate + H2O (R01900, EC 4.2.1.3). Catalysed by aconitate hydratase A / 2-methylisocitrate dehydratase: Theos_1424. Alternatively: Citrate <=> Isocitrate (R01324, EC 4.2.1.3). Catalysed by aconitate hydratase A / 2-methylisocitrate dehydratase: Theos_1424.
(3) Isocitrate => 2-Oxoglutarate. Isocitrate + NADP+ <=> Oxalosuccinate + NADPH + H+ (R01899, EC 1.1.1.42). Catalysed by isocitrate dehydrogenase: Theos_1703. Then: Oxalosuccinate <=> 2-Oxoglutarate + CO2 (R00268, EC 1.1.1.42). Catalysed by isocitrate dehydrogenase: Theos_1703. Alternatively: Isocitrate + NADP+ <=> 2-Oxoglutarate + CO2 + NADPH + H+ (R00267, EC 1.1.1.42). Catalysed by isocitrate dehydrogenase: Theos_1703.

Lysine biosynthesis, mediated by LysW, 2-aminoadipate => lysine (module M00031, complete in this genome):
(1) L-2-Aminoadipate => LysW-gamma-L-alpha-aminoadipate. L-2-Aminoadipate + alpha-Aminoadipate carrier protein LysW + ATP <=> LysW-gamma-L-alpha-aminoadipate + ADP + Orthophosphate (R09775, EC 6.3.2.43). Catalysed by [lysine-biosynthesis-protein LysW]---L-2-aminoadipate ligase: Theos_1933.
(2) LysW-gamma-L-alpha-aminoadipate => LysW-gamma-L-alpha-aminoadipyl 6-phosphate. LysW-gamma-L-alpha-aminoadipate + ATP <=> LysW-gamma-L-alpha-aminoadipyl 6-phosphate + ADP (R09776, EC 2.7.2.17). Catalysed by [amino group carrier protein]-L-2-aminoadipate/L-glutamate 6-kinase: Theos_1931.
(3) LysW-gamma-L-alpha-aminoadipyl 6-phosphate => LysW-gamma-L-alpha-aminoadipate 6-semialdehyde. LysW-gamma-L-alpha-aminoadipyl 6-phosphate + NADPH + H+ <=> LysW-gamma-L-alpha-aminoadipate 6-semialdehyde + NADP+ + Orthophosphate (R09777, EC 1.2.1.103). Catalysed by [amino group carrier protein]-6-phospho-L-2-aminoadipate/5-phospho-L-glutamate reductase: Theos_1932.
(4) LysW-gamma-L-alpha-aminoadipate 6-semialdehyde => LysW-gamma-L-lysine. LysW-gamma-L-alpha-aminoadipate 6-semialdehyde + L-Glutamate <=> LysW-gamma-L-lysine + 2-Oxoglutarate (R09778, EC 2.6.1.118). Catalysed by [amino-group carrier protein]-gamma-(L-lysyl/L-ornithyl)-L-glutamate aminotransferase: Theos_2048.
(5) LysW-gamma-L-lysine => L-Lysine. LysW-gamma-L-lysine + H2O <=> L-Lysine + alpha-Aminoadipate carrier protein LysW (R09779, EC 3.5.1.130). Catalysed by [amino group carrier protein]-lysine/ornithine hydrolase: Theos_2051.

Lysine biosynthesis, 2-oxoglutarate => 2-oxoadipate (module M00433, complete in this genome):
(1) 2-Oxoglutarate + Acetyl-CoA => (R)-2-Hydroxybutane-1,2,4-tricarboxylate. Acetyl-CoA + H2O + 2-Oxoglutarate <=> (R)-2-Hydroxybutane-1,2,4-tricarboxylate + CoA (R00271, EC 2.3.3.14). Catalysed by homocitrate synthase: Theos_1940.
(2) (R)-2-Hydroxybutane-1,2,4-tricarboxylate => (Z)-But-1-ene-1,2,4-tricarboxylate. (R)-2-Hydroxybutane-1,2,4-tricarboxylate <=> (Z)-But-1-ene-1,2,4-tricarboxylate + H2O (R03444, EC 4.2.1.114). Catalysed by methanogen homoaconitase large subunit: Theos_1937; methanogen homoaconitase small subunit: Theos_1936.
(3) (Z)-But-1-ene-1,2,4-tricarboxylate => Homoisocitrate. Homoisocitrate <=> (Z)-But-1-ene-1,2,4-tricarboxylate + H2O (R04371, EC 4.2.1.114). Catalysed by methanogen homoaconitase large subunit: Theos_1937; methanogen homoaconitase small subunit: Theos_1936.
  Alternative to steps 2-3: (R)-2-Hydroxybutane-1,2,4-tricarboxylate <=> Homoisocitrate (R09720, EC 4.2.1.114). Catalysed by methanogen homoaconitase large subunit: Theos_1937; methanogen homoaconitase small subunit: Theos_1936.
(4) Homoisocitrate => 2-Oxoadipate. Homoisocitrate + NAD+ <=> 2-Oxoadipate + CO2 + NADH + H+ (R01934, EC 1.1.1.87). Catalysed by homoisocitrate dehydrogenase: Theos_0440.

Leucine biosynthesis, 2-oxoisovalerate => 2-oxoisocaproate (module M00432, complete in this genome):
(1) 3-Methyl-2-oxobutanoic acid + Acetyl-CoA => alpha-Isopropylmalate. alpha-Isopropylmalate + CoA <=> Acetyl-CoA + 3-Methyl-2-oxobutanoic acid + H2O (R01213, EC 2.3.3.13). Catalysed by 2-isopropylmalate synthase: Theos_1227, Theos_1228.
(2) alpha-Isopropylmalate => (2R,3S)-3-Isopropylmalate. alpha-Isopropylmalate <=> 2-Isopropylmaleate + H2O (R03968, EC 4.2.1.33). Catalysed by 3-isopropylmalate/(R)-2-methylmalate dehydratase large subunit: Theos_1249; 3-isopropylmalate/(R)-2-methylmalate dehydratase small subunit: Theos_1250. Then: (2R,3S)-3-Isopropylmalate <=> 2-Isopropylmaleate + H2O (R04001, EC 4.2.1.33). Catalysed by 3-isopropylmalate/(R)-2-methylmalate dehydratase large subunit: Theos_1249; 3-isopropylmalate/(R)-2-methylmalate dehydratase small subunit: Theos_1250.
(3) (2R,3S)-3-Isopropylmalate => 4-Methyl-2-oxopentanoate. (2R,3S)-3-Isopropylmalate + NAD+ <=> (2S)-2-Isopropyl-3-oxosuccinate + NADH + H+ (R04426, EC 1.1.1.85). Catalysed by 3-isopropylmalate dehydrogenase: Theos_1251. Then: 4-Methyl-2-oxopentanoate + CO2 <=> (2S)-2-Isopropyl-3-oxosuccinate (R01652). Non-enzymatic.

Pyruvate oxidation, pyruvate => acetyl-CoA (module M00307, complete in this genome):
(1) Pyruvate + Thiamin diphosphate => 2-(alpha-Hydroxyethyl)thiamine diphosphate. Pyruvate + Thiamin diphosphate <=> 2-(alpha-Hydroxyethyl)thiamine diphosphate + CO2 (R00014, EC 1.2.4.1, 2.2.1.6). Catalysed by pyruvate dehydrogenase E1 component subunit alpha: Theos_0949; pyruvate dehydrogenase E1 component subunit beta: Theos_0948; pyruvate dehydrogenase E1 component: Theos_2159; acetolactate synthase I/II/III large subunit: Theos_1231; acetolactate synthase I/III small subunit: Theos_1230.
(2) 2-(alpha-Hydroxyethyl)thiamine diphosphate + Enzyme N6-(lipoyl)lysine <=> [Dihydrolipoyllysine-residue acetyltransferase] S-acetyldihydrolipoyllysine + Thiamin diphosphate (R03270, EC 1.2.4.1). Catalysed by pyruvate dehydrogenase E1 component subunit alpha: Theos_0949; pyruvate dehydrogenase E1 component subunit beta: Theos_0948; pyruvate dehydrogenase E1 component: Theos_2159.
(3) [Dihydrolipoyllysine-residue acetyltransferase] S-acetyldihydrolipoyllysine => Acetyl-CoA + Enzyme N6-(dihydrolipoyl)lysine. Acetyl-CoA + Enzyme N6-(dihydrolipoyl)lysine <=> CoA + [Dihydrolipoyllysine-residue acetyltransferase] S-acetyldihydrolipoyllysine (R02569, EC 2.3.1.12). Catalysed by pyruvate dehydrogenase E2 component (dihydrolipoyllysine-residue acetyltransferase): Theos_2160.
  Alternative to steps 1-3: Pyruvate => Acetyl-CoA. Pyruvate + CoA + NAD+ <=> Acetyl-CoA + CO2 + NADH + H+ (R00209, EC 1.2.1.104). Catalysed by pyruvate dehydrogenase E1 component subunit alpha: Theos_0949; pyruvate dehydrogenase E1 component subunit beta: Theos_0948; pyruvate dehydrogenase E1 component: Theos_2159; dihydrolipoyl dehydrogenase: Theos_0131, Theos_2095; pyruvate dehydrogenase E2 component (dihydrolipoyllysine-residue acetyltransferase): Theos_2160. Alternatively: 2 Reduced ferredoxin + Acetyl-CoA + CO2 + 2 H+ <=> 2 Oxidized ferredoxin + Pyruvate + CoA (R01196, EC 1.2.7.1, 1.2.7.11). Catalysed by 2-oxoglutarate/2-oxoacid ferredoxin oxidoreductase subunit alpha: Theos_0011; 2-oxoglutarate/2-oxoacid ferredoxin oxidoreductase subunit beta: Theos_0010; pyruvate-ferredoxin/flavodoxin oxidoreductase: Theos_1518. Alternatively: Pyruvate + CoA + Oxidized flavodoxin <=> Acetyl-CoA + CO2 + Reduced flavodoxin (R10866, EC 1.2.8.1). Catalysed by pyruvate-ferredoxin/flavodoxin oxidoreductase: Theos_1518.
(4) Enzyme N6-(dihydrolipoyl)lysine => Enzyme N6-(lipoyl)lysine. Enzyme N6-(dihydrolipoyl)lysine + NAD+ <=> Enzyme N6-(lipoyl)lysine + NADH + H+ (R07618, EC 1.8.1.4). Catalysed by dihydrolipoyl dehydrogenase: Theos_0131, Theos_2095.

Ornithine biosynthesis, glutamate => ornithine (module M00028, partly present):
(1) L-Glutamate => N-Acetyl-L-glutamate. Acetyl-CoA + L-Glutamate <=> CoA + N-Acetyl-L-glutamate (R00259, EC 2.3.1.1). Catalysed by amino-acid N-acetyltransferase: Theos_0128; glutamate N-acetyltransferase / amino-acid N-acetyltransferase: Theos_1217.
(2) N-Acetyl-L-glutamate => N-Acetyl-L-glutamate 5-phosphate. ATP + N-Acetyl-L-glutamate <=> ADP + N-Acetyl-L-glutamate 5-phosphate (R02649, EC 2.7.2.8). Catalysed by acetylglutamate kinase: Theos_0016.
(3) N-Acetyl-L-glutamate 5-phosphate => N-Acetyl-L-glutamate 5-semialdehyde. N-Acetyl-L-glutamate 5-semialdehyde + Orthophosphate + NADP+ <=> N-Acetyl-L-glutamate 5-phosphate + NADPH + H+ (R03443, EC 1.2.1.38). Catalysed by N-acetyl-gamma-glutamyl-phosphate reductase: Theos_1218.
(4) N-Acetyl-L-glutamate 5-semialdehyde => N-Acetylornithine. Reaction R02283. No gene is listed for this step.
(5) N-Acetylornithine => L-Ornithine. N-Acetylornithine + L-Glutamate <=> L-Ornithine + N-Acetyl-L-glutamate (R02282, EC 2.3.1.35). Catalysed by glutamate N-acetyltransferase / amino-acid N-acetyltransferase: Theos_1217.

Ornithine biosynthesis, mediated by LysW, glutamate => ornithine (module M00763, partly present):
(1) L-Glutamate => LysW-L-glutamate. Reaction R10929. No gene is listed for this step.
(2) LysW-L-glutamate => LysW-L-glutamyl 5-phosphate. LysW-L-glutamate + ATP <=> LysW-L-glutamyl 5-phosphate + ADP (R10930, EC 2.7.2.19). Catalysed by [amino group carrier protein]-L-2-aminoadipate/L-glutamate 6-kinase: Theos_1931.
(3) LysW-L-glutamyl 5-phosphate => LysW-L-glutamate 5-semialdehyde. LysW-L-glutamyl 5-phosphate + NADPH + H+ <=> LysW-L-glutamate 5-semialdehyde + NADP+ + Orthophosphate (R10931, EC 1.2.1.106). Catalysed by [amino group carrier protein]-6-phospho-L-2-aminoadipate/5-phospho-L-glutamate reductase: Theos_1932.
(4) LysW-L-glutamate 5-semialdehyde => LysW-L-ornithine. LysW-L-glutamate 5-semialdehyde + L-Glutamate <=> LysW-L-ornithine + 2-Oxoglutarate (R10932, EC 2.6.1.-). Catalysed by [amino-group carrier protein]-gamma-(L-lysyl/L-ornithyl)-L-glutamate aminotransferase: Theos_2048.
(5) LysW-L-ornithine => L-Ornithine. LysW-L-ornithine + H2O <=> L-Ornithine + alpha-Aminoadipate carrier protein LysW (R10933, EC 3.5.1.132). Catalysed by [amino group carrier protein]-lysine/ornithine hydrolase: Theos_2051.

Isoleucine biosynthesis, pyruvate => 2-oxobutanoate (module M00535, partly present):
(1) Pyruvate => (R)-2-Methylmalate. Reaction R07399. No gene is listed for this step.
(2) (R)-2-Methylmalate => 2-Methylmaleate. (R)-2-Methylmalate <=> 2-Methylmaleate + H2O (R03896, EC 4.2.1.35). Catalysed by 3-isopropylmalate/(R)-2-methylmalate dehydratase large subunit: Theos_1249; 3-isopropylmalate/(R)-2-methylmalate dehydratase small subunit: Theos_1250.
(3) 2-Methylmaleate => D-erythro-3-Methylmalate. 2-Methylmaleate + H2O <=> D-erythro-3-Methylmalate (R03898, EC 4.2.1.35). Catalysed by 3-isopropylmalate/(R)-2-methylmalate dehydratase large subunit: Theos_1249; 3-isopropylmalate/(R)-2-methylmalate dehydratase small subunit: Theos_1250.
(4) D-erythro-3-Methylmalate => 2-Oxobutanoate. 2-Oxobutanoate + CO2 + NADH + H+ <=> D-erythro-3-Methylmalate + NAD+ (R00994, EC 1.1.1.85). Catalysed by 3-isopropylmalate dehydrogenase: Theos_1251.

Further reactions:
  (R)-(Homo)2-citrate => cis-(Homo)2-aconitate. (R)-(Homo)2-citrate <=> cis-(Homo)2-aconitate + H2O (R10392, EC 4.2.1.114). Catalysed by methanogen homoaconitase large subunit: Theos_1937; methanogen homoaconitase small subunit: Theos_1936.
  cis-(Homo)2-aconitate => (-)-threo-Iso(homo)2-citrate. cis-(Homo)2-aconitate + H2O <=> (-)-threo-Iso(homo)2-citrate (R10393, EC 4.2.1.114). Catalysed by methanogen homoaconitase large subunit: Theos_1937; methanogen homoaconitase small subunit: Theos_1936.
  (R)-(Homo)2-citrate <=> (-)-threo-Iso(homo)2-citrate (R10391, EC 4.2.1.114). Catalysed by methanogen homoaconitase large subunit: Theos_1937; methanogen homoaconitase small subunit: Theos_1936.
  (R)-(Homo)3-citrate => cis-(Homo)3-aconitate. (R)-(Homo)3-citrate <=> cis-(Homo)3-aconitate + H2O (R10395, EC 4.2.1.114). Catalysed by methanogen homoaconitase large subunit: Theos_1937; methanogen homoaconitase small subunit: Theos_1936.
  cis-(Homo)3-aconitate => (-)-threo-Iso(homo)3-citrate. cis-(Homo)3-aconitate + H2O <=> (-)-threo-Iso(homo)3-citrate (R10396, EC 4.2.1.114). Catalysed by methanogen homoaconitase large subunit: Theos_1937; methanogen homoaconitase small subunit: Theos_1936.
  (R)-(Homo)3-citrate <=> (-)-threo-Iso(homo)3-citrate (R10394, EC 4.2.1.114). Catalysed by methanogen homoaconitase large subunit: Theos_1937; methanogen homoaconitase small subunit: Theos_1936.
  L-Aspartate => 4-Phospho-L-aspartate. ATP + L-Aspartate <=> ADP + 4-Phospho-L-aspartate (R00480, EC 2.7.2.4). Catalysed by aspartate kinase: Theos_0762.
  4-Phospho-L-aspartate => L-Aspartate 4-semialdehyde. L-Aspartate 4-semialdehyde + Orthophosphate + NADP+ <=> 4-Phospho-L-aspartate + NADPH + H+ (R02291, EC 1.2.1.11). Catalysed by aspartate-semialdehyde dehydrogenase: Theos_0771.
  Links 2-Oxoglutarate + L-Phenylalanine and L-Glutamate + Phenylpyruvate. L-Phenylalanine + 2-Oxoglutarate <=> Phenylpyruvate + L-Glutamate (R00694, EC 2.6.1.1). Catalysed by aspartate aminotransferase: Theos_0196.
  Links 2-Oxoglutarate + L-Tyrosine and L-Glutamate + 3-(4-Hydroxyphenyl)pyruvate. L-Tyrosine + 2-Oxoglutarate <=> 3-(4-Hydroxyphenyl)pyruvate + L-Glutamate (R00734, EC 2.6.1.1). Catalysed by aspartate aminotransferase: Theos_0196.
  2-Oxoglutarate => Succinyl-CoA. 2 Reduced ferredoxin + Succinyl-CoA + CO2 + 2 H+ <=> 2 Oxidized ferredoxin + 2-Oxoglutarate + CoA (R01197, EC 1.2.7.11, 1.2.7.3). Catalysed by 2-oxoglutarate/2-oxoacid ferredoxin oxidoreductase subunit alpha: Theos_0011; 2-oxoglutarate/2-oxoacid ferredoxin oxidoreductase subunit beta: Theos_0010.
  2-Oxoglutarate => Succinyl-CoA. 2-Oxoglutarate + CoA + NAD+ <=> Succinyl-CoA + CO2 + NADH + H+ (R08549, EC 1.2.1.105). Catalysed by 2-oxoglutarate dehydrogenase E1 component: Theos_0133; dihydrolipoyl dehydrogenase: Theos_0131, Theos_2095; 2-oxoglutarate dehydrogenase E2 component (dihydrolipoamide succinyltransferase): Theos_0132.
  Homoisocitrate => Oxaloglutarate. Homoisocitrate + NAD+ <=> Oxaloglutarate + NADH + H+ (R04862, EC 1.1.1.87). Catalysed by homoisocitrate dehydrogenase: Theos_0440.
  Oxaloglutarate => 2-Oxoadipate. Oxaloglutarate <=> 2-Oxoadipate + CO2 (R01936, EC 1.1.1.87). Catalysed by homoisocitrate dehydrogenase: Theos_0440.
  2-Oxoadipate => Glutaryl-CoA. 2-Oxoadipate + CoA + NAD+ <=> Glutaryl-CoA + CO2 + NADH + H+ (R01933, EC 1.2.1.-). Catalysed by dihydrolipoyl dehydrogenase: Theos_0131, Theos_2095; 2-oxoglutarate dehydrogenase E2 component (dihydrolipoamide succinyltransferase): Theos_0132.
  2-Oxoadipate <=> L-2-Aminoadipate. L-2-Aminoadipate + 2-Oxoglutarate <=> 2-Oxoadipate + L-Glutamate (R01939, EC 2.6.1.39). Catalysed by 2-aminoadipate transaminase: Theos_0667.
  3-Methyl-2-oxobutanoic acid => 2-Methylpropanoyl-CoA. 3-Methyl-2-oxobutanoic acid + CoA + NAD+ <=> 2-Methylpropanoyl-CoA + CO2 + NADH + H+ (R01210, EC 1.2.1.25). Catalysed by 2-oxoisovalerate dehydrogenase E1 component subunit alpha: Theos_2100; 2-oxoisovalerate dehydrogenase E1 component subunit beta: Theos_2099; dihydrolipoyl dehydrogenase: Theos_0131, Theos_2095; 2-oxoisovalerate dehydrogenase E2 component (dihydrolipoyl transacylase): Theos_2096.
  2-Oxobutanoate <=> (S)-2-Aminobutanoate. (S)-2-Aminobutanoate + 2-Oxoglutarate <=> 2-Oxobutanoate + L-Glutamate (R10991, EC 2.6.1.42). Catalysed by branched-chain amino acid aminotransferase: Theos_0241.
  (S)-3-Methyl-2-oxopentanoic acid => (S)-2-Methylbutanoyl-CoA. (S)-3-Methyl-2-oxopentanoic acid + CoA + NAD+ <=> (S)-2-Methylbutanoyl-CoA + CO2 + NADH + H+ (R03171, EC 1.2.1.25). Catalysed by 2-oxoisovalerate dehydrogenase E1 component subunit alpha: Theos_2100; 2-oxoisovalerate dehydrogenase E1 component subunit beta: Theos_2099; dihydrolipoyl dehydrogenase: Theos_0131, Theos_2095; 2-oxoisovalerate dehydrogenase E2 component (dihydrolipoyl transacylase): Theos_2096.
  Oxaloacetate <=> L-Aspartate. L-Aspartate + 2-Oxoglutarate <=> Oxaloacetate + L-Glutamate (R00355, EC 2.6.1.1). Catalysed by aspartate aminotransferase: Theos_0196.
  alpha-Isopropylmalate => (2R,3S)-3-Isopropylmalate. (2R,3S)-3-Isopropylmalate <=> alpha-Isopropylmalate (R10170, EC 4.2.1.33). Catalysed by 3-isopropylmalate/(R)-2-methylmalate dehydratase large subunit: Theos_1249; 3-isopropylmalate/(R)-2-methylmalate dehydratase small subunit: Theos_1250.
  (2R,3S)-3-Isopropylmalate => 4-Methyl-2-oxopentanoate. (2R,3S)-3-Isopropylmalate + NAD+ <=> 4-Methyl-2-oxopentanoate + CO2 + NADH + H+ (R10052, EC 1.1.1.85). Catalysed by 3-isopropylmalate dehydrogenase: Theos_1251.
  4-Methyl-2-oxopentanoate <=> L-Leucine. L-Leucine + 2-Oxoglutarate <=> 4-Methyl-2-oxopentanoate + L-Glutamate (R01090, EC 2.6.1.42). Catalysed by branched-chain amino acid aminotransferase: Theos_0241.
  4-Methyl-2-oxopentanoate => 3-Methylbutanoyl-CoA. 4-Methyl-2-oxopentanoate + CoA + NAD+ <=> 3-Methylbutanoyl-CoA + CO2 + NADH + H+ (R01651, EC 1.2.1.25). Catalysed by 2-oxoisovalerate dehydrogenase E1 component subunit alpha: Theos_2100; 2-oxoisovalerate dehydrogenase E1 component subunit beta: Theos_2099; dihydrolipoyl dehydrogenase: Theos_0131, Theos_2095; 2-oxoisovalerate dehydrogenase E2 component (dihydrolipoyl transacylase): Theos_2096.
  L-Alanine <=> Pyruvate. L-Alanine + Glyoxylate <=> Pyruvate + Glycine (R00369, EC 2.6.1.44, 2.6.1.-). Catalysed by alanine-glyoxylate transaminase / serine-glyoxylate transaminase / serine-pyruvate transaminase: Theos_2072; 2-aminoadipate transaminase: Theos_0667.
  2-(2'-Methylthio)ethylmalic acid <=> 3-(2'-Methylthio)ethylmalic acid (R08620, EC 4.2.1.170). Catalysed by 3-isopropylmalate/(R)-2-methylmalate dehydratase large subunit: Theos_1249.
  Links 2-Oxo-5-methylthiopentanoic acid and Homomethionine. 2-Oxo-5-methylthiopentanoic acid + L-Amino acid <=> Homomethionine + 2-Oxo acid (R08622, EC 2.6.1.-). Catalysed by branched-chain amino acid aminotransferase: Theos_0241.
  2-(3'-Methylthio)propylmalic acid <=> 3-(3'-Methylthio)propylmalic acid (R08624, EC 4.2.1.170). Catalysed by 3-isopropylmalate/(R)-2-methylmalate dehydratase large subunit: Theos_1249.
  Links 2-Oxo-6-methylthiohexanoic acid and Dihomomethionine. 2-Oxo-6-methylthiohexanoic acid + L-Amino acid <=> Dihomomethionine + 2-Oxo acid (R08626, EC 2.6.1.-). Catalysed by branched-chain amino acid aminotransferase: Theos_0241.
  2-(4'-Methylthio)butylmalic acid <=> 3-(4'-Methylthio)butylmalic acid (R08628, EC 4.2.1.170). Catalysed by 3-isopropylmalate/(R)-2-methylmalate dehydratase large subunit: Theos_1249.
  2-(5'-Methylthio)pentylmalic acid <=> 3-(5'-Methylthio)pentylmalic acid (R08634, EC 4.2.1.170). Catalysed by 3-isopropylmalate/(R)-2-methylmalate dehydratase large subunit: Theos_1249.
  2-(6'-Methylthio)hexylmalic acid <=> 3-(6'-Methylthio)hexylmalic acid (R08641, EC 4.2.1.170). Catalysed by 3-isopropylmalate/(R)-2-methylmalate dehydratase large subunit: Theos_1249.
  2-(7'-Methylthio)heptylmalic acid <=> 3-(7'-Methylthio)heptylmalic acid (R08645, EC 4.2.1.170). Catalysed by 3-isopropylmalate/(R)-2-methylmalate dehydratase large subunit: Theos_1249.

Modules complete in this genome:
  Valine/isoleucine biosynthesis, pyruvate => valine / 2-oxobutanoate => isoleucine (M00019)
  Lysine biosynthesis, mediated by LysW, 2-aminoadipate => lysine (M00031)
  Citrate cycle, first carbon oxidation, oxaloacetate => 2-oxoglutarate (M00010)
  Citrate cycle, second carbon oxidation, 2-oxoglutarate => oxaloacetate (M00011)
  Lysine biosynthesis, 2-oxoglutarate => 2-oxoadipate (M00433)
  Leucine biosynthesis, 2-oxoisovalerate => 2-oxoisocaproate (M00432)
  Pyruvate oxidation, pyruvate => acetyl-CoA (M00307)
